TCA cycle in an organism or community that the file does not name
Subsystem of SRR9274688.asm1 (Gibbons-Lab/2021_microbiome_course_data), a genome-scale metabolic model of an organism or community that the file does not name. It holds 4 reactions and 10 genes.
The model file names no subsystems; reactions are grouped by the subsystem or pathway that their identifiers have in BiGG, VMH, KEGG or MetaCyc, so a group may be only a fragment of its pathway.

reaction | equation | compartment | EC | gene rule | PMID
OOR3r: 2-oxoglutarate synthase (rev) | 2-Oxoglutarate + Coenzyme A + Oxidized ferredoxin => H+ + CO2 + Reduced ferredoxin + Succinyl-CoA | cytosol | 1.2.7.3 | k141_119_67 and k141_119_68 | -
PC: Pyruvate carboxylase | ATP + Bicarbonate + Pyruvate => ADP + H+ + Oxaloacetate + Phosphate | cytosol | 6.4.1.1 | k141_117_14 or k141_161_46 or k141_238_16 or k141_27_17 or k141_27_18 or (k141_238_16 and k141_27_18) | -
PDHcr: Pyruvate dehydrogenase (dihydrolipoamide dehydrogenase) reversible | Dihydrolipoamide + Nicotinamide adenine dinucleotide => H+ + Lipoamide + Nicotinamide adenine dinucleotide - reduced | cytosol | 1.8.1.4 | k141_282_5 or k141_57_8 or k141_92_18 | -
AKGDa: Oxoglutarate dehydrogenase (lipoamide) | 2-Oxoglutarate + H+ + Lipoamide <=> CO2 + S Succinyldihydrolipoamide | cytosol | 1.2.4.2 | - | -